B. fragilis ATCC 25285 (complicatedZ/CGP): Reactions with no subsystem (part 2 of 2)
Organism: an organism or community that the file does not name
210 reactions and 130 genes.

106. Phosphatidylserine decarboxylase (n-C18:0), EC 4.1.1.65
   2 H+ + phosphatidylserine dioctadecanoyl => CO2 + phosphatidylethanolamine dioctadecanoyl  (cytosol)
   Genes: IDFEBDIA_00615

107. Adenosine 3',5'-bisphosphate 3'-phosphohydrolase, EC 3.1.3.7
   H2O + Adenosine 3-5-bisphosphate => Phosphate + AMP  (cytosol)
   Genes: IDFEBDIA_01593

108. NADH:hydrogen-peroxide oxidoreductase, EC 1.11.1.1
   NADH + H2O2 + H+ => 2 H2O + NAD  (cytosol)
   Genes: IDFEBDIA_01156 or IDFEBDIA_01157

109. fatty-acid--CoA ligase (hexadecenoate), peroxisomal
   ATP + CoA + hexadecenoate => PPi + AMP + Hexadecenoyl-CoA  (cytosol)
   Genes: IDFEBDIA_01817 or IDFEBDIA_00307 or IDFEBDIA_02134

110. isoheptadecanoyl-Diacylglycerol kinase, EC 2.7.1.107
   ATP + 1,2-Diisoheptadecanoyl-sn-glycerol <=> ADP + 1,2-diisoheptadecanoyl-sn-glycerol 3-phosphate  (cytosol)
   Genes: IDFEBDIA_02156

111. isoheptadecanoyl-phosphatidate cytidylyltransferase, EC 2.7.7.41
   CTP + 1,2-diisoheptadecanoyl-sn-glycerol 3-phosphate => PPi + H+ + CDP-1,2-diisoheptadecanoylglycerol  (cytosol)
   Genes: IDFEBDIA_00676

112. isoheptadecanoyl-CDPdiacylglycerol-serine O-phosphatidyltransferase, EC 2.7.8.8
   L-Serine + CDP-1,2-diisoheptadecanoylglycerol => CMP + 2 H+ + Diisoheptadecanoylphosphatidylserine  (cytosol)
   Genes: IDFEBDIA_00614

113. isoheptadecanoyl-phosphatidylserine decarboxylase, EC 4.1.1.65
   2 H+ + Diisoheptadecanoylphosphatidylserine => CO2 + Diisoheptadecanoylphosphatidylethanolamine  (cytosol)
   Genes: IDFEBDIA_00615

114. 3-hydroxyacyl-[acyl-carrier-protein] dehydratase (n-C18:0), EC 4.2.1.61
   R-3-Hydroxyoctadecanoyl-acyl-carrierprotein- <=> H2O + trans-octadec-2-enoyl-[acyl-carrier protein]  (cytosol)
   Genes: IDFEBDIA_00799

115. enoyl-[acyl-carrier-protein] reductase (NADH) (n-C18:0), EC 1.3.1.9
   NADH + H+ + trans-octadec-2-enoyl-[acyl-carrier protein] <=> NAD + Octadecanoyl-ACP  (cytosol)
   Genes: IDFEBDIA_00864

116. 10-methyl-3-hydroxy-dodecanoyl-ACP hydro-lyase, EC 4.2.1.0
   10-methyl-3-hydroxy-dodecanoyl-ACP <=> H2O + 10-methyl-trans-dodec-2-enoyl-ACP  (cytosol)
   Genes: IDFEBDIA_00799

117. 10-methyl-trans-dodec-2-enoyl-ACP:NAD+ oxidoreductase (A-specific), EC 1.3.1.0
   NADH + H+ + 10-methyl-trans-dodec-2-enoyl-ACP => NAD + 10-methyl-dodecanoyl-ACP  (cytosol)
   Genes: IDFEBDIA_00864

118. 3-Oxooctodecanoyl-ACP:malonyl-[acyl-carrier-protein] C-acyltransferase (decarboxylating), EC 2.3.1.0
   hexadecanoyl-acp + Malonyl-acyl-carrierprotein- => CO2 + ACP + 3-Oxooctodecanoyl-ACP  (cytosol)
   Genes: IDFEBDIA_00168

119. acyl-[acyl-carrier-protein] synthetase  (n-C16:1), EC 6.2.1.20
   ATP + ACP + hexadecenoate => PPi + AMP + 2 H+ + Hexadecenoyl-ACP  (cytosol)
   Genes: IDFEBDIA_00169

120. laurate-[acyl-carrier-protein] ligase, EC 6.2.1.20
   ATP + ddca + ACP => PPi + AMP + H+ + Dodecanoyl-ACP  (cytosol)
   Genes: IDFEBDIA_00169

121. glycerol-3-phosphate acyltransferase (C12:0), EC 2.3.1.15
   Glycerol-3-phosphate + Dodecanoyl-ACP => ACP + 1-dodecanoyl-sn-glycerol 3-phosphate  (cytosol)
   Genes: IDFEBDIA_00169

122. acyl-[acyl-carrier-protein] synthetase  (n-C14:1), EC 6.2.1.20
   ATP + ACP + tetradecenoate => PPi + AMP + 2 H+ + Tetradecenoyl-ACP  (cytosol)
   Genes: IDFEBDIA_00169

123. glycerol-3-phosphate acyltransferase (C14:1), EC 2.3.1.15
   2 H+ + Glycerol-3-phosphate + Tetradecenoyl-ACP => ACP + 1-tetradec-7-enoyl-sn-glycerol 3-phosphate  (cytosol)
   Genes: IDFEBDIA_00169

124. [Acyl-carrier-protein] acetyltransferase
   CoA + Myristoyl-ACP <=> Myristoyl-CoA + ACP  (cytosol)
   Genes: IDFEBDIA_02301

125. stearyl-ACP:[acyl-carrier-protein] transferase, EC 2.3.1.3
   CoA + H+ + Octodecanoyl-ACP <=> strcoa + ACP  (cytosol)
   Genes: IDFEBDIA_03556 or IDFEBDIA_02301

126. 3-Hydroxyoctodecanoyl-ACP:NADP+ oxidoreductase, EC 1.1.1.0
   NADPH + H+ + 3-Oxooctodecanoyl-ACP <=> NADP + 3-Hydroxyoctodecanoyl-ACP  (cytosol)
   Genes: IDFEBDIA_03943 or IDFEBDIA_02916 or IDFEBDIA_02294

127. trans-Octodec-2-enoyl-ACP hydro-lyase, EC 4.2.1.0
   3-Hydroxyoctodecanoyl-ACP <=> H2O + trans-Octodec-2-enoyl-ACP  (cytosol)
   Genes: IDFEBDIA_00799

128. anteisopentadecanoyl-Diacylglycerol kinase, EC 2.7.1.107
   ATP + 1,2-Dianteisopentadecanoyl-sn-glycerol <=> ADP + 1,2-dianteisopentadecanoyl-sn-glycerol 3-phosphate  (cytosol)
   Genes: IDFEBDIA_02156

129. anteisopentadecanoyl-phosphatidate cytidylyltransferase, EC 2.7.7.41
   CTP + 1,2-dianteisopentadecanoyl-sn-glycerol 3-phosphate => PPi + H+ + CDP-1,2-dianteisopentadecanoylglycerol  (cytosol)
   Genes: IDFEBDIA_00676

130. anteisopentadecanoyl-CDPdiacylglycerol-serine O-phosphatidyltransferase, EC 2.7.8.8
   L-Serine + CDP-1,2-dianteisopentadecanoylglycerol => CMP + 2 H+ + Dianteisopentadecanoylphosphatidylserine  (cytosol)
   Genes: IDFEBDIA_00614

131. anteisopentadecanoyl-phosphatidylserine decarboxylase, EC 4.1.1.65
   2 H+ + Dianteisopentadecanoylphosphatidylserine => CO2 + Dianteisopentadecanoylphosphatidylethanolamine  (cytosol)
   Genes: IDFEBDIA_00615

132. FACOAL140(ISO), EC 6.2.1.3
   ATP + CoA + fa1 => PPi + AMP + fa1coa  (cytosol)
   Genes: IDFEBDIA_01817 or IDFEBDIA_00307 or IDFEBDIA_02134

133. 9-methyl-trans-dec-2-enoyl-ACP:NAD+ oxidoreductase (A-specific), EC 1.3.1.0
   NADH + H+ + 9-methyl-trans-dec-2-enoyl-ACP => NAD + 9-methyl-decanoyl-ACP  (cytosol)
   Genes: IDFEBDIA_00864

134. 4-methyl-trans-pent-2-enoyl-ACP:NAD+ oxidoreductase (A-specific), EC 1.3.1.0
   NADH + H+ + 4-methyl-trans-pent-2-enoyl-ACP => NAD + 4-methyl-pentanoyl-ACP  (cytosol)
   Genes: IDFEBDIA_00864

135. 12-methyl-trans-tridec-2-enoyl-ACP:NAD+ oxidoreductase (A-specific), EC 1.3.1.0
   NADH + H+ + 12-methyl-trans-tridec-2-enoyl-ACP => NAD + 12-methyl-tridecanoyl-ACP  (cytosol)
   Genes: IDFEBDIA_00864

136. Glycerone phosphate phosphohydrolase (alkaline optimum), EC 3.1.3.1, 3.1.3.2
   H2O + Glycerone-phosphate => Phosphate + Glycerone  (cytosol)
   Genes: IDFEBDIA_00407 or IDFEBDIA_00951

137. FACOAL170(ISO), EC 6.2.1.3
   ATP + CoA + fa11 => PPi + AMP + fa11coa  (cytosol)
   Genes: IDFEBDIA_01817 or IDFEBDIA_00307 or IDFEBDIA_02134

138. 4-methyl-3-hydroxy-hexanoyl-ACP hydro-lyase, EC 4.2.1.0
   4-methyl-3-hydroxy-hexanoyl-ACP <=> H2O + 4-methyl-trans-hex-2-enoyl-ACP  (cytosol)
   Genes: IDFEBDIA_00799

139. 4-methyl-trans-hex-2-enoyl-ACP:NAD+ oxidoreductase (A-specific), EC 1.3.1.0
   NADH + H+ + 4-methyl-trans-hex-2-enoyl-ACP => NAD + 4-methyl-hexanoyl-ACP  (cytosol)
   Genes: IDFEBDIA_00864

140. FACOAL150(ISO), EC 6.2.1.3
   ATP + CoA + fa3 => PPi + AMP + fa3coa  (cytosol)
   Genes: IDFEBDIA_01817 or IDFEBDIA_00307 or IDFEBDIA_02134

141. Dihydrolipoamide:NAD+ oxidoreductase, EC 1.8.1.4
   NAD + Dihydrolipoamide <=> NADH + H+ + Lipoamide  (cytosol)
   Genes: IDFEBDIA_00025 or IDFEBDIA_01553 or IDFEBDIA_01357

142. murein D,D-endopeptidase (murein4px4px4p) (periplasm)
   H2O + three disacharide linked murein units (tetrapeptide crosslinked tetrapeptide (A2pm->D-ala) & tetrapeptide corsslinked tetrapeptide (A2pm->D-ala)) (middle of chain) <=> three disacharide linked murein units (tetrapeptide crosslinked tetrapeptide (A2pm->D-ala), one uncrosslinked tetrapaptide) (middle of chain)  (cytosol)
   Genes: IDFEBDIA_00026

143. diacylglycerol kinase (n-C12:0), EC 2.7.1.107
   ATP + 1,2-Diacyl-sn-glycerol didodecanoyl => ADP + 1,2-didodecanoyl-sn-glycerol 3-phosphate  (cytosol)
   Genes: IDFEBDIA_02156

144. CDP-diacylglycerol synthetase (n-C12:0), EC 2.7.7.41
   CTP + 1,2-didodecanoyl-sn-glycerol 3-phosphate => PPi + H+ + CDP-1,2-didodecanoylglycerol  (cytosol)
   Genes: IDFEBDIA_00676

145. Phosphatidylserine syntase (n-C12:0), EC 2.7.8.8
   L-Serine + CDP-1,2-didodecanoylglycerol => CMP + 2 H+ + phosphatidylserine didodecanoyl  (cytosol)
   Genes: IDFEBDIA_00614

146. Phosphatidylserine decarboxylase (n-C12:0), EC 4.1.1.65
   2 H+ + phosphatidylserine didodecanoyl => CO2 + phosphatidylethanolamine didodecanoyl  (cytosol)
   Genes: IDFEBDIA_00615

147. 8-methyl-trans-non-2-enoyl-ACP:NAD+ oxidoreductase (A-specific), EC 1.3.1.0
   NADH + H+ + 8-methyl-trans-non-2-enoyl-ACP => NAD + 8-methyl-nonanoyl-ACP  (cytosol)
   Genes: IDFEBDIA_00864

148. 3-hydroxyacyl-[acyl-carrier-protein] dehydratase (n-C14:1), EC 4.2.1.61
   (R)-3-hydroxy-cis-myristol-7-eoyl-[acyl-carrier protein] <=> H2O + trans-3-cis-7-myristoleoyl-[acyl-carrier protein]  (cytosol)
   Genes: IDFEBDIA_00799

149. Cystathionine L-homocysteine-lyase (deaminating), EC 4.4.1.8
   H2O + Cystathionine => NH3 + Pyruvate + Homocysteine  (cytosol)
   Genes: IDFEBDIA_00880 or IDFEBDIA_02065

150. UTP:pyruvate 2-O-phosphotransferase, EC 2.7.1.40
   Pyruvate + UTP => UDP + Phosphoenolpyruvate + H+  (cytosol)
   Genes: IDFEBDIA_04332

151. pyruvate ferredoxin oxidoreductase, EC 1.2.7.1
   CO2 + Acetyl-CoA + H+ + Reducedferredoxin <=> CoA + Pyruvate + Oxidizedferredoxin  (cytosol)
   Genes: IDFEBDIA_03156

152. CTP:pyruvate 2-O-phosphotransferase, EC 2.7.1.40
   Pyruvate + CTP => Phosphoenolpyruvate + H+ + CDP  (cytosol)
   Genes: IDFEBDIA_04332

153. 3-(indol-3-yl)pyruvate:ferredoxin oxidoreductase (decarboxylating,CoA-indole-acetylating), EC 1.2.7.8
   CoA + Indolepyruvate + Oxidizedferredoxin <=> CO2 + S-2-(Indol-3-yl)acetyl-CoA + Reducedferredoxin  (cytosol)
   Genes: IDFEBDIA_01624 or IDFEBDIA_01623

154. Cobalt-precorrin-2 C(20)-methyltransferase, EC 2.1.1.151
   S-Adenosyl-L-methionine + 2 H+ + Cobalt-precorrin 2 <=> S-Adenosyl-homocysteine + Cobalt-precorrin 3  (cytosol)
   Genes: IDFEBDIA_02179

155. isotetradecanoyl-Diacylglycerol kinase, EC 2.7.1.107
   ATP + 1,2-Diisotetradecanoyl-sn-glycerol <=> ADP + 1,2-diisotetradecanoyl-sn-glycerol 3-phosphate  (cytosol)
   Genes: IDFEBDIA_02156

156. isotetradecanoyl-phosphatidate cytidylyltransferase, EC 2.7.7.41
   CTP + 1,2-diisotetradecanoyl-sn-glycerol 3-phosphate => PPi + H+ + CDP-1,2-diisotetradecanoylglycerol  (cytosol)
   Genes: IDFEBDIA_00676

157. isotetradecanoyl-CDPdiacylglycerol-serine O-phosphatidyltransferase, EC 2.7.8.8
   L-Serine + CDP-1,2-diisotetradecanoylglycerol => CMP + 2 H+ + Diisotetradecanoylphosphatidylserine  (cytosol)
   Genes: IDFEBDIA_00614

158. isotetradecanoyl-phosphatidylserine decarboxylase, EC 4.1.1.65
   2 H+ + Diisotetradecanoylphosphatidylserine => CO2 + Diisotetradecanoylphosphatidylethanolamine  (cytosol)
   Genes: IDFEBDIA_00615

159. fatty-acid--CoA ligase (octadecenoate)
   ATP + CoA + octadecenoate => PPi + AMP + Octadecenoyl-CoA  (cytosol)
   Genes: IDFEBDIA_01817 or IDFEBDIA_00307 or IDFEBDIA_02134

160. Nucleoside triphosphate pyrophosphorylase (dttp), EC 3.6.1.-
   H2O + TTP => PPi + 2 H+ + dTMP  (cytosol)
   Genes: IDFEBDIA_00931

161. diacylglycerol kinase (n-C14:0), EC 2.7.1.107
   ATP + 1,2-Diacyl-sn-glycerol ditetradecanoyl => ADP + 1,2-ditetradecanoyl-sn-glycerol 3-phosphate  (cytosol)
   Genes: IDFEBDIA_02156

162. CDP-diacylglycerol synthetase (n-C14:0), EC 2.7.7.41
   CTP + 1,2-ditetradecanoyl-sn-glycerol 3-phosphate => PPi + H+ + CDP-1,2-ditetradecanoylglycerol  (cytosol)
   Genes: IDFEBDIA_00676

163. Phosphatidylserine syntase (n-C14:0), EC 2.7.8.8
   L-Serine + CDP-1,2-ditetradecanoylglycerol => CMP + 2 H+ + phosphatidylserine ditetradecanoyl  (cytosol)
   Genes: IDFEBDIA_00614

164. Phosphatidylserine decarboxylase (n-C14:0), EC 4.1.1.65
   2 H+ + phosphatidylserine ditetradecanoyl => CO2 + phosphatidylethanolamine ditetradecanoyl  (cytosol)
   Genes: IDFEBDIA_00615

165. 4-(phosphonooxy)threonine:NAD oxidoreductase, EC 1.1.1.262
   NAD + 4-(Phosphonooxy)-threonine => NADH + CO2 + 3-Amino-2-oxopropyl phosphate  (cytosol)
   Genes: IDFEBDIA_00961

166. diacylglycerol kinase (n-C16:1), EC 2.7.1.107
   ATP + 1,2-Diacyl-sn-glycerol dihexadec-9-enoyl => ADP + 1,2-dihexadec-9-enoyl-sn-glycerol 3-phosphate  (cytosol)
   Genes: IDFEBDIA_02156

167. CDP-diacylglycerol synthetase (n-C16:1), EC 2.7.7.41
   CTP + 1,2-dihexadec-9-enoyl-sn-glycerol 3-phosphate => PPi + H+ + CDP-1,2-dihexadec-9-enoylglycerol  (cytosol)
   Genes: IDFEBDIA_00676

168. Phosphatidylserine syntase (n-C16:1), EC 2.7.8.8
   L-Serine + CDP-1,2-dihexadec-9-enoylglycerol => CMP + 2 H+ + phosphatidylserine dihexadec-9-enoyl  (cytosol)
   Genes: IDFEBDIA_00614

169. Phosphatidylserine decarboxylase (n-C16:1), EC 4.1.1.65
   2 H+ + phosphatidylserine dihexadec-9-enoyl => CO2 + phosphatidylethanolamine dihexadec-9enoyl  (cytosol)
   Genes: IDFEBDIA_00615

170. rxn04132
   H2O + 5-Hydroxyisourate => CO2 + H+ + (R)-Allantoin  (cytosol)

171. rxn04133
   H2O + 5-Hydroxyisourate => CO2 + H+ + Allantoin  (cytosol)

172. RXN-13329
   NH3 + Glyoxalate => H2O + Iminoglycine  (cytosol)

173. enterobactin Fe(III) binding (spontaneous)
   Enterobactin + fe3 => Fe-enterochlin  (extracellular)

174. DNA synthesis
   0.516638 dATP + 0.516638 dGTP + 0.516638 dCTP + 0.516638 TTP => DNA + 2.06655 PPi  (cytosol)
   Genes: IDFEBDIA_01496 and IDFEBDIA_00616 and IDFEBDIA_00237

175. mRNA synthesis
   0.524496 ATP + 0.644609 GTP + 0.400378 CTP + 0.432409 UTP => mRNA + 2.00189 PPi  (cytosol)
   Genes: IDFEBDIA_00072 and IDFEBDIA_00167 and IDFEBDIA_00209 and IDFEBDIA_00090

176. palmitoyl-lipoteichoic acid synthesis (n=24), linked, glucose substituted, EC 2.4.1.52
   24 UDP-glucose + Palmitoyllipoteichoic acid (n=24), linked, unsubstituted <=> 24 UDP + Palmitoyllipoteichoic acid (n=24), linked, glucose substituted  (cytosol)
   Genes: IDFEBDIA_03458

177. 1-tetradecanoyl-sn-glycerol 3-phosphate O-acyltransferase (n-C14:0), EC 2.3.1.51
   H+ + Myristoyl-ACP + 1-tetradecanoyl-sn-glycerol 3-phosphate => ACP + 1,2-ditetradecanoyl-sn-glycerol 3-phosphate  (cytosol)
   Genes: IDFEBDIA_02969 or IDFEBDIA_03390

178. Glycerophosphodiester phosphodiesterase (Glycerophosphoglycerol), EC 3.1.4.46
   H2O + Glycerophosphoglycerol => H+ + Glycerol-3-phosphate + Glycerol  (cytosol)
   Genes: IDFEBDIA_02640 or IDFEBDIA_04298

179. glycerol-3-phosphate acyltransferase (C16:0), EC 2.3.1.15
   2 H+ + Glycerol-3-phosphate + Palmitoyl-ACP => ACP + 1-hexadecanoyl-sn-glycerol 3-phosphate  (cytosol)
   Genes: IDFEBDIA_00169

180. Glycerophosphodiester phosphodiesterase (Glycerophosphoserine), EC 3.1.4.46
   H2O + Glycerophosphoserine <=> L-Serine + H+ + Glycerol-3-phosphate  (cytosol)
   Genes: IDFEBDIA_02640 or IDFEBDIA_04298

181. NAD kinase (dTTP), EC 2.7.1.23
   NAD + TTP => NADP + H+ + dTDP  (cytosol)
   Genes: IDFEBDIA_03747

182. palmitoyl-lipoteichoic acid synthesis (n=24), linked, N-acetylglucosamine substituted, EC 2.7.8.-
   24 UDP-N-acetylglucosamine + Palmitoyllipoteichoic acid (n=24), linked, unsubstituted <=> 24 UDP + Palmitoyllipoteichoic acid (n=24), linked, N-acetyl-D-glucosamine  (cytosol)
   Genes: IDFEBDIA_02567 or IDFEBDIA_03467

183. anteisopentadecanoyl-lipoteichoic acid synthesis (n=24), linked, N-acetylglucosamine substituted, EC 2.7.8.-
   24 UDP-N-acetylglucosamine + Anteisopentadecanoyllipoteichoic acid (n=24), linked, unsubstituted <=> 24 UDP + Anteisopentadecanoyllipoteichoic acid (n=24), linked, N-acetyl-D-glucosamine  (cytosol)
   Genes: IDFEBDIA_02567 or IDFEBDIA_03467

184. Undecaprenyl-diphospho-N-acetylmuramoyl-(N-acetylglucosamine)-, EC 6.3.1.2
   ATP + NH3 + Undecaprenyl-diphospho-N-acetylmuramoyl-(N-acetylglucosamine)-L-alanyl-D-glutamyl-L-lysyl-D-alanyl-D-alanine => ADP + Phosphate + H+ + Undecaprenyl-diphospho-N-acetylmuramoyl-(N-acetylglucosamine)-L-alanyl-D-glutaminyl-L-lysyl-D-alanyl-D-alanine  (cytosol)
   Genes: IDFEBDIA_02292

185. guanylate kinase (GMP:dATP)
   H+ + dATP + GMP <=> GDP + dADP  (cytosol)
   Genes: IDFEBDIA_03503

186. Acetyl-CoA:maltose O-acetyltransferase, EC 2.3.1.79
   Acetyl-CoA + Maltose => CoA + Acetyl-maltose  (cytosol)
   Genes: IDFEBDIA_03805

187. myristoyl-lipoteichoic acid synthesis (n=24), linked, glucose substituted, EC 2.4.1.52
   24 UDP-glucose + Myristoyllipoteichoic acid (n=24), linked, unsubstituted <=> 24 UDP + Myristoyllipoteichoic acid (n=24), linked, glucose substituted  (cytosol)
   Genes: IDFEBDIA_03458

188. polyphosphate kinase, EC 2.7.4.1
   ATP + Phosphate <=> ADP + PPi  (cytosol)
   Genes: IDFEBDIA_03510 or IDFEBDIA_02646

189. Poly(glycerol-phosphate) alpha-glucosyltransferase, EC 2.4.1.52
   45 UDP-glucose + Prenol-45n teichoic acid <=> 45 UDP + Prenol-45n teichoic acid-glucose substituted  (cytosol)
   Genes: IDFEBDIA_03458

190. 1-Deoxy-D-xylulose kinase, EC 2.7.1.-
   ATP + 1-Deoxy-D-xylulose => ADP + H+ + 1-deoxy-D-xylulose5-phosphate  (cytosol)
   Genes: IDFEBDIA_02304

191. 1-octadec-7-enoyl-sn-glycerol 3-phosphate O-acyltransferase (n-C18:1), EC 2.3.1.51
   H+ + Octadecenoyl-ACP + 1-octadec-11-enoyl-sn-glycerol 3-phosphate => ACP + 1,2-dioctadec-11-enoyl-sn-glycerol 3-phosphate  (cytosol)
   Genes: IDFEBDIA_02969 or IDFEBDIA_03390

192. isopentadecanoyl-lipoteichoic acid synthesis (n=24), linked, N-acetylglucosamine substituted, EC 2.7.8.-
   24 UDP-N-acetylglucosamine + Isopentadecanoyllipoteichoic acid (n=24), linked, unsubstituted <=> 24 UDP + Isopentadecanoyllipoteichoic acid (n=24), linked, N-acetyl-D-glucosamine  (cytosol)
   Genes: IDFEBDIA_02567 or IDFEBDIA_03467

193. isotetradecanoyl-lipoteichoic acid synthesis (n=24), linked, glucose substituted, EC 2.4.1.52
   24 UDP-glucose + Isotetradecanoyllipoteichoic acid (n=24), linked, unsubstituted <=> 24 UDP + Isotetradecanoyllipoteichoic acid (n=24), linked, glucose substituted  (cytosol)
   Genes: IDFEBDIA_03458

194. isohexadecanoyl-lipoteichoic acid synthesis (n=24), linked, glucose substituted, EC 2.4.1.52
   24 UDP-glucose + Isohexadecanoyllipoteichoic acid (n=24), linked, unsubstituted <=> 24 UDP + Isohexadecanoyllipoteichoic acid (n=24), linked, glucose substituted  (cytosol)
   Genes: IDFEBDIA_03458

195. stearoyl-lipoteichoic acid synthesis (n=24), linked, N-acetylglucosamine substituted, EC 2.7.8.-
   24 UDP-N-acetylglucosamine + Stearoyllipoteichoic acid (n=24), linked, unsubstituted <=> 24 UDP + Stearoyllipoteichoic acid (n=24), linked, N-acetyl-D-glucosamine  (cytosol)
   Genes: IDFEBDIA_02567 or IDFEBDIA_03467

196. isohexadecanoyl-lipoteichoic acid synthesis (n=24), linked, N-acetylglucosamine substituted, EC 2.7.8.-
   24 UDP-N-acetylglucosamine + Isohexadecanoyllipoteichoic acid (n=24), linked, unsubstituted <=> 24 UDP + Isohexadecanoyllipoteichoic acid (n=24), linked, N-acetyl-D-glucosamine  (cytosol)
   Genes: IDFEBDIA_02567 or IDFEBDIA_03467

197. Undecaprenyl-diphospho-N-acetylmuramoyl-(N-acetylglucosamine)-, EC 6.3.1.2
   ATP + NH3 + Undecaprenyl-diphospho-N-acetylmuramoyl--N-acetylglucosamine-L-ala-D-glu-meso-2-6-diaminopimeloyl-D-ala-D-ala => ADP + Phosphate + H+ + Undecaprenyl-diphospho-N-acetylmuramoyl-(N-acetylglucosamine)-L-alanyl-D-glutaminyl-meso-2,6-diaminopimeloyl-D-alanyl-D-alanine  (cytosol)
   Genes: IDFEBDIA_02292

198. Acetamide amidohydrolase, EC 3.5.1.4
   H2O + Acetamide => NH3 + Acetate  (cytosol)
   Genes: IDFEBDIA_02422 or IDFEBDIA_02939

199. stearoyl-lipoteichoic acid synthesis (n=24), linked, glucose substituted, EC 2.4.1.52
   24 UDP-glucose + Stearoyllipoteichoic acid (n=24), linked, unsubstituted <=> 24 UDP + Stearoyllipoteichoic acid (n=24), linked, glucose substituted  (cytosol)
   Genes: IDFEBDIA_03458

200. myristoyl-lipoteichoic acid synthesis (n=24), linked, N-acetylglucosamine substituted, EC 2.7.8.-
   24 UDP-N-acetylglucosamine + Myristoyllipoteichoic acid (n=24), linked, unsubstituted <=> 24 UDP + Myristoyllipoteichoic acid (n=24), linked, N-acetyl-D-glucosamine  (cytosol)
   Genes: IDFEBDIA_02567 or IDFEBDIA_03467

201. protein-dithiol:NADP+ oxidoreductase, EC 1.8.1.8
   NADP + Protein dithiol <=> NADPH + H+ + Protein disulfide  (cytosol)
   Genes: IDFEBDIA_03019

202. 4-amino-2-methyl-5-phosphomethylpyrimidine synthetase
   H2O + NAD + AIR <=> NADH + 2 Formate + 4 H+ + 4-Amino-5-phosphomethyl-2-methylpyrimidine  (cytosol)
   Genes: IDFEBDIA_02535

203. isotetradecanoyl-lipoteichoic acid synthesis (n=24), linked, N-acetylglucosamine substituted, EC 2.7.8.-
   24 UDP-N-acetylglucosamine + Isotetradecanoyllipoteichoic acid (n=24), linked, unsubstituted <=> 24 UDP + Isotetradecanoyllipoteichoic acid (n=24), linked, N-acetyl-D-glucosamine  (cytosol)
   Genes: IDFEBDIA_02567 or IDFEBDIA_03467

204. polyphosphate kinase, EC 2.7.4.1
   ATP + PPi + H+ <=> ADP + Triphosphate  (cytosol)
   Genes: IDFEBDIA_03510 or IDFEBDIA_02646

205. adenylate kinase (Inorganic triphosphate)
   AMP + Triphosphate <=> ADP + PPi  (cytosol)
   Genes: IDFEBDIA_00994

206. rxn42230_c0, EC 2.5.1.17
   2 ATP + Reduced-Flavoproteins + 2 Cbi(II) <=> 3 H+ + 2 Triphosphate + 2 Adenosyl cobinamide + Oxidized-Flavoproteins  (cytosol)
   Genes: IDFEBDIA_02499 or IDFEBDIA_04130 or IDFEBDIA_02499

207. Ferrocytochrome-c:hydrogen-peroxide oxidoreductase, EC 1.11.1.5
   H2O2 + 2 H+ + 2 Cytochrome c2+ <=> 2 H2O + 2 Cytochrome c3+  (cytosol)
   Genes: IDFEBDIA_02311

208. (S)-2-Aceto-2-hydroxybutanoate pyruvate-lyase (carboxylating), EC 2.2.1.6
   2-Oxobutyrate + 2-Hydroxyethyl-ThPP <=> TPP + 2-Aceto-2-hydroxybutanoate  (cytosol)
   Genes: IDFEBDIA_03557 and IDFEBDIA_03558

209. biotin-carboxyl-carrier-protein:carbon-dioxide ligase (ADP-forming), EC 6.3.4.14
   ATP + H2CO3 + Holo-[carboxylase] => ADP + Phosphate + H+ + Carboxybiotin-carboxyl-carrier protein  (cytosol)
   Genes: IDFEBDIA_01548

210. Acetyl-CoA:carbon-dioxide ligase (ADP-forming), EC 6.4.1.2
   Acetyl-CoA + Carboxybiotin-carboxyl-carrier protein => Malonyl-CoA + Holo-[carboxylase]  (cytosol)
   Genes: IDFEBDIA_01546 and IDFEBDIA_01546